1520827.0 (lanl/friendlyNets), a genome-scale metabolic model of Lachnospiraceae bacterium XBB1006: subsystems with one or two reactions
The model file names no subsystems; reactions are grouped by the subsystem or pathway that their identifiers have in BiGG, VMH, KEGG or MetaCyc, so a group may be only a fragment of its pathway.

Biosynthesis of siderophore group nonribosomal peptides
1. Isochorismate pyruvate-hydrolase (rxn02177_c0), EC 3.3.2.1
   H2O + Isochorismate → Pyruvate + 2,3-Dihydroxy-2,3-dihydrobenzoate  (cytosol)
   Genes: SFQ28945.1

Benzoate degradation
1. (S)-3-Hydroxybutanoyl-CoA:NADP+ oxidoreductase (rxn01452_c0), EC 1.1.1.157
   NADP + (S)-3-Hydroxybutyryl-CoA ⇌ NADPH + Acetoacetyl-CoA + H+  (cytosol)
   Genes: SFQ19363.1
2. 4-Carboxymuconolactone carboxy-lyase (rxn02483_c0), EC 4.1.1.44
   4-Carboxymuconolactone + H+ → 3-oxoadipate-enol-lactone + CO2  (cytosol)
   Genes: SFQ37698.1 or SFQ38807.1

Lysine degradation
1. L-lysine carboxy-lyase (cadaverine-forming) (rxn00322_c0), EC 4.1.1.18
   L-Lysine + H+ → Cadaverine + CO2  (cytosol)
   Genes: SFQ21790.1
2. 6-Amino-2-oxohexanoate cyclation (rxn02916_c0)
   2-Oxo-6-aminocaproate → delta1-Piperideine-2-carboxylate + H2O + H+  (cytosol)

Pentose and glucuronate interconversions
1. ATP:D-xylulose 5-phosphotransferase (rxn01199_c0), EC 2.7.1.17
   D-Lyxulose + ATP → D-Xylulose5-phosphate + ADP + H+  (cytosol)
   Genes: SFQ25150.1

(aminomethyl)phosphonate degradation
1. diphosphate phosphohydrolase (rxn00001_c0), EC 3.6.1.1
   H2O + PPi → 2 Phosphate + H+  (cytosol)
   Genes: SFQ44514.1

Taurine and hypotaurine metabolism
1. ATP:acetate phosphotransferase (rxn00225_c0), EC 2.7.2.1, 2.7.2.15
   Acetate + ATP ⇌ Acetylphosphate + ADP  (cytosol)
   Genes: SFQ03383.1

Fatty Acid Degradation
1. Acetyl-CoA:acetyl-CoA C-acetyltransferase (rxn00178_c0), EC 2.3.1.9
   2 Acetyl-CoA ⇌ CoA + Acetoacetyl-CoA  (cytosol)
   Genes: SFQ19414.1 or SFQ19414.1

L-lysine biosynthesis I
1. L-Aspartate-4-semialdehyde hydro-lyase (adding pyruvate and cyclizing) (rxn01644_c0), EC 4.2.1.52
   L-Aspartate4-semialdehyde + Pyruvate → Dihydrodipicolinate + 2 H2O + H+  (cytosol)
   Genes: SFQ32069.1

Carbon fixation in photosynthetic organisms
1. Sedoheptulose 1,7-bisphosphate D-glyceraldehyde-3-phosphate-lyase (rxn01334_c0), EC 4.1.2.-, 4.1.2.13
   Sedoheptulose 1,7-bisphosphate ⇌ D-Erythrose4-phosphate + Glycerone-phosphate  (cytosol)
   Genes: SFQ49100.1
2. D-Fructose 6-phosphate:D-glyceraldehyde-3-phosphate glycolaldehyde transferase (rxn00785_c0), EC 2.2.1.1
   D-fructose-6-phosphate + Glyceraldehyde3-phosphate ⇌ D-Xylulose5-phosphate + D-Erythrose4-phosphate  (cytosol)
   Genes: SFQ24138.1 or SFQ48440.1 or SFQ24118.1 or SFQ48425.1

Lipoic acid metabolism
1. ATP:lipoate adenylyltransferase (rxn07584_c0), EC 2.7.7.63
   Lipoate + ATP → Lipoyl-AMP + PPi  (cytosol)
   Genes: SFQ16106.1
2. ATP:lipoate adenylyltransferase (rxn15699_c0), EC 2.7.7.63
   (R)-Lipoic acid + ATP → PPi + Lipoyl-AMP  (cytosol)
   Genes: SFQ16106.1

rubber biosynthesis
1. Farnesyl diphosphate:Isopentenyl diphosphate farnesyl cistransferase (rxn03843_c0), EC 2.5.1.-
   Farnesyldiphosphate + Isopentenyldiphosphate → trans,trans,cis-Geranylgeranyl diphosphate + PPi + H+  (cytosol)
   Genes: SFP91805.1

glycerol degradation V
1. Phosphoenolpyruvate:glycerone phosphotransferase (rxn00745_c0), EC 2.7.1.121
   Glycerone + Phosphoenolpyruvate ⇌ Pyruvate + Glycerone-phosphate  (cytosol)
   Genes: SFQ32344.1 or SFQ49134.1

Glutathione metabolism
1. L-cysteinylglycine dipeptidase (rxn00650_c0), EC 3.4.11.1, 3.4.11.2, 3.4.11.23
   H2O + Cys-Gly ⇌ Glycine + L-Cysteine  (cytosol)
   Genes: SFQ40156.1 or SFQ19038.1
2. Glutathione:hydrogen-peroxide oxidoreductase (rxn00205_c0), EC 1.11.1.9
   2 GSH + H2O2 → Oxidized glutathione + 2 H2O  (cytosol)
   Genes: SFQ07850.1

ATP biosynthesis
1. F(1)-ATPase (rxn08173_c0), EC 3.6.3.14, 7.1.2.2
   ADP [cytosol] + Phosphate [cytosol] + 4 H+ [extracellular space] ⇌ H2O [cytosol] + ATP [cytosol] + 3 H+ [cytosol]
   Genes: SFQ20956.1 or SFQ20989.1 or SFQ20978.1 or (SFQ20933.1 and SFQ20868.1 and SFQ20890.1 and SFQ20847.1 and SFQ20910.1)

D-Alanine metabolism
1. alanine racemase (rxn00283_c0), EC 5.1.1.1
   L-Alanine ⇌ D-Alanine  (cytosol)
   Genes: SFQ16951.1
2. D-AlanineD-Alanine ligase (ADP-forming) (rxn00851_c0), EC 6.3.2.4
   ATP + 2 D-Alanine → ADP + Phosphate + H+ + Ala-Ala  (cytosol)
   Genes: SFQ45860.1

ophiobolin F biosynthesis
1. geranylgeranyl-diphosphate:isopentenyl-diphosphate transtransferase (rxn05287_c0), EC 2.5.1.81
   Geranylgeranyl diphosphate + Isopentenyldiphosphate → pendp + PPi + H+  (cytosol)
   Genes: SFQ14927.1

Sulfur metabolism
1. adenosine 3',5'-bisphosphate,sulfite:oxidized-thioredoxin oxidoreductase (3'-phosphoadenosine-5'-phosphosulfate -forming) (rxn05239_c0), EC 1.8.4.8
   3-phosphoadenylylsulfate + trdrd → Adenosine 3-5-bisphosphate + H+ + Sulfite + trdox  (cytosol)
   Genes: SFQ07833.1

Selenocompound metabolism
1. ATP:selenide, water phosphotransferase (rxn02569_c0), EC 2.7.9.3
   Selenide + H2O + ATP → Selenophosphate + Phosphate + AMP + 2 H+  (cytosol)
   Genes: SFQ32559.1

Streptomycin biosynthesis
1. ATP:D-glucose 6-phosphotransferase (rxn00216_c0), EC 2.7.1.1, 2.7.1.2
   ATP + D-Glucose → ADP + H+ + D-glucose-6-phosphate  (cytosol)
   Genes: SFQ43072.1

Butanoate metabolism
1. butanoyl-CoA:phosphate butanoyltransferase (rxn00871_c0), EC 2.3.1.19
   Phosphate + Butyryl-CoA ⇌ Butanoylphosphate + CoA  (cytosol)
   Genes: SFQ35500.1

9-decynoate biosynthesis
1. acyl-[acyl-carrier-protein] synthetase  (n-C10:0) (rxn08021_c0), EC 6.2.1.20
   Decanoate + ATP + ACP → Decanoyl-ACP + PPi + AMP + H+  (cytosol)
   Genes: SFQ04835.1

sedoheptulose bisphosphate bypass
1. ATP:Sedoheptulose 7-phosphate 1-phosphotransferase (rxn01343_c0), EC 2.7.1.11
   ATP + Sedoheptulose7-phosphate → ADP + H+ + Sedoheptulose 1,7-bisphosphate  (cytosol)
   Genes: SFQ14411.1

Vitamin B6 metabolism
1. O-Phospho-4-hydroxy-L-threonine:2-oxoglutarate aminotransferase (rxn03445_c0), EC 2.6.1.52
   4-(Phosphonooxy)-threonine + 2-Oxoglutarate ⇌ 2-Oxo-3-hydroxy-4-phosphobutanoate + L-Glutamate  (cytosol)
   Genes: SFQ44631.1

thiamine diphosphate biosynthesis I (E. coli)
1. thiamin phosphate synthase (rxn23043_c0), EC 2.5.1.3
   (2R,5Z)-4-methyl-5-[2-(phosphonatooxy)ethylidene]-2,5-dihydro-1,3-thiazole-2-carboxylate + 2 H+ + 4-Amino-2-methyl-5-diphosphomethylpyrimidine → CO2 + PPi + Thiamine phosphate  (cytosol)
   Genes: SFQ07392.1

thiazole biosynthesis II (aerobic bacteria)
1. ATP:[ThiS] adenylyltransferase (rxn25839_c0), EC 2.7.7.73, 2.7.7.M15
   Adenylated-ThiS-Proteins + PPi → ATP + C-terminal Gly-Gly residue  (cytosol)
   Genes: SFQ07315.1
2. thiazole synthase (rxn27289_c0), EC 2.8.1.10
   C-terminal Gly-Gly residue + 2 H2O + H+ + (2R,5Z)-4-methyl-5-[2-(phosphonatooxy)ethylidene]-2,5-dihydro-1,3-thiazole-2-carboxylate → Iminoglycine + C-terminal Gly-NH-CH(2)-C(O)SH residue + 1-deoxy-D-xylulose5-phosphate  (cytosol)
   Genes: SFQ07335.1

biotin biosynthesis I
1. 3-oxo-pimeloyl-[acp] methyl ester reductase (rxn21861_c0), EC 1.1.1.100
   3-Ketopimeloyl-ACP-methyl-esters + NADPH + H+ ⇌ 3-hydroxypimeloyl-ACP-methyl-esters + NADP  (cytosol)
   Genes: SFQ23946.1
2. biotin synthase (rxn17731_c0), EC 2.8.1.6
   2 S-Adenosyl-L-methionine + L-Cysteine + Dethiobiotin → L-Alanine + 2 L-Methionine + BIOT + 2 5'-Deoxyadenosine  (cytosol)
   Genes: SFQ46826.1

biotin biosynthesis II
1. L-lysine:8-amino-7-oxononanoate aminotransferase (rxn40439_c0), EC 2.6.1.105
   L-Lysine + 8-Amino-7-oxononanoate ⇌ Allysine + 7-8-Diaminononanoate  (cytosol)
   Genes: SFQ46853.1

thiazole biosynthesis I (facultative anaerobic bacteria)
1. rxn42709_c0, EC 4.1.99.19
   NADPH + S-Adenosyl-L-methionine + L-Tyrosine ⇌ p-Cresol + NADP + L-Methionine + 5'-Deoxyadenosine + Iminoglycine  (cytosol)
   Genes: SFQ07355.1

pyruvate fermentation to acetate and lactate I
1. pyruvate:NAD+ 2-oxidoreductase (CoA-acetylating) (rxn00154_c0), EC 1.2.1.-, 1.2.1.M10, 1.2.4.1
   NAD + CoA + Pyruvate → NADH + CO2 + Acetyl-CoA  (cytosol)
   Genes: SFQ47890.1 or SFP97901.1

methylerythritol phosphate pathway I
1. rxn43581_c0, EC 1.17.7.3
   Oxidized-flavodoxins + H2O + 1-Hydroxy-2-methyl-2-butenyl 4-diphosphate ⇌ Reduced-flavodoxins + 2 H+ + 2-C-methyl-D-erythritol2-4-cyclodiphosphate  (cytosol)
   Genes: SFP91886.1

glycogen degradation I
1. maltodextrin phosphorylase (rxn26127_c0), EC 2.4.1.1
   Phosphate + Maltotetraose → Glucose-1-phosphate + Amylotriose  (cytosol)
   Genes: SFQ14343.1

Nitrogen metabolism
1. carbamate hydro-lyase (rxn05064_c0), EC 3.5.1.110, 4.2.1.104
   Carbamate + 2 H+ → CO2 + NH3  (cytosol)

Valine, leucine and isoleucine biosynthesis
1. 2-Oxo-4-methyl-3-carboxypentanoate decarboxylation (rxn01208_c0)
   2-isopropyl-3-oxosuccinate + H+ → CO2 + 4MOP  (cytosol)

Tryptophan metabolism
1. rxn02989 (rxn02989_c0)
   2-Amino-3-carboxymuconate semialdehyde → H2O + Quinolinate  (cytosol)

L-lysine degradation VII
1. RXN-8243 (rxn24718_c0)
   H2O2 + 2-Oxo-6-aminocaproate → H2O + CO2 + 5-Aminopentanoate  (cytosol)

poly(ribitol phosphate) wall teichoic acid biosynthesis I (B. subtilis)
1. UDP-N-acetyl-D-mannosamine:N-acetyl-beta-D-glucosaminyldiphosphoundecaprenol beta-1,4-N-acetylmannosaminyltransferase (rxn03852_c0), EC 2.4.1.187
   UDP-N-acetyl-D-mannosamine + Undecaprenyl diphospho N-acetyl-glucosamine → UDP + N-Acetyl-beta-D-mannosaminyl-1,4-N-acetyl-D- glucosaminyldiphosphoundecaprenol  (cytosol)

enterobacterial common antigen biosynthesis
1. UDP-N-acetyl-D-glucosamine:undecaprenyl-phosphate N-acetyl-D-glucosamine phosphotransferase (rxn08040_c0), EC 2.7.8.33
   UDP-N-acetylglucosamine + Undecaprenylphosphate → UMP + Undecaprenyl diphospho N-acetyl-glucosamine  (cytosol)

trehalose biosynthesis I
1. UDPglucose:D-glucose-6-phosphate 1-alpha-D-glucosyltransferase (rxn00605_c0), EC 2.4.1.15
   UDP + Trehalose 6-phosphate → UDP-glucose + D-glucose-6-phosphate  (cytosol)

pyridoxal 5'-phosphate biosynthesis II
1. pyridoxal 5'-phosphate synthase (glutamine hydrolyzing) (rxn21635_c0), EC 4.3.3.6
   L-Glutamine + ribose-5-phosphate + Glyceraldehyde3-phosphate → 3 H2O + Phosphate + Pyridoxal phosphate + L-Glutamate + H+  (cytosol)

L-histidine degradation II
1. N-formimidoyl-L-glutamate iminohydrolase (rxn19728_c0), EC 3.5.3.13
   H2O + N-Formimino-L-glutamate → N-formyl-L-glutamate + NH3  (cytosol)
2. beta-citryl-L-glutamate hydrolase (rxn20235_c0), EC 3.5.1.68
   H2O + N-formyl-L-glutamate → L-Glutamate + Formate  (cytosol)

Tyrosine metabolism
1. L-tyrosine:pyruvate aminotransferase (rxn16114_c0), EC 2.6.1.58
   Pyruvate + L-Tyrosine → L-Alanine + p-hydroxyphenylpyruvate  (cytosol)

mixed acid fermentation
1. phosphate:oxaloacetate carboxy-lyase (phosphorylating) (rxn20508_c0), EC 4.1.1.31
   Phosphate + Oxaloacetate → Phosphoenolpyruvate + H2CO3  (cytosol)